Path2Models BMID000000141201: Thiamine metabolism
Organism: Oscillibacter valericigenes (strain DSM 18026 / NBRC 101213 / Sjm18-20)
14 reactions and 20 genes.
The model assigns no subsystems; reactions are grouped by the KEGG pathway of their KEGG reaction, so a group may be only a fragment of its pathway. Arrows are two-way because the pipeline did not curate directions.

reaction | equation | compartment | EC | gene rule | PMID
ATP:thiamine-diphosphate phosphotransferase | Thiamin triphosphate + ADP <=> ATP + Thiamine diphosphate | intracellular | 2.7.4.15, 2.7.6.2 | OBV_17220 or OBV_30940 | -
Thiamin diphosphate phosphohydrolase | H2O + Thiamine diphosphate <=> H(+) + thiamine(1+) monophosphate(2-) + phosphate | intracellular | 3.6.1.15 | OBV_18660 | -
2-methyl-4-amino-5-hydroxymethylpyrimidine-diphosphate:4-methyl-5-(2-phosphoethyl)-thiazole 2-methyl-4-aminopyridine-5-methenyltransferase | H(+) + 2-Methyl-4-amino-5-hydroxymethylpyrimidine diphosphate + 4-methyl-5-(2-phosphonatooxyethyl)thiazole(2-) <=> diphosphate(3-) + thiamine(1+) monophosphate(2-) | intracellular | 2.5.1.3 | OBV_15730 or OBV_30910 or MetaCyc_GJWX_1599_MONOMER or MetaCyc_GJWX_3136_MONOMER | -
ATP:thiamin-phosphate phosphotransferase | ATP + thiamine(1+) monophosphate(2-) <=> ADP + Thiamine diphosphate | intracellular | 2.7.4.16 | OBV_18660 or MetaCyc_GJWX_736_MONOMER | -
ATP:thiamine diphosphotransferase | H(+) + AMP + Thiamine diphosphate <=> ATP + Thiamine | intracellular | 2.7.6.2 | OBV_17220 or OBV_30940 | -
Thiamin hydrolase | H2O + Thiamine <=> H(+) + 4-amino-5-hydroxymethyl-2-methylpyrimidine + 5-(2-hydroxyethyl)-4-methylthiazole | intracellular | 3.5.99.2 | OBV_30950 | -
ATP:4-amino-5-hydroxymethyl-2-methylpyrimidine 5-phosphotransferase | H(+) + ADP + 4-amino-2-methyl-5-phosphonatomethylpyrimidine(2-) <=> ATP + 4-amino-5-hydroxymethyl-2-methylpyrimidine | intracellular | 2.7.1.49 | OBV_15720 or OBV_30930 or MetaCyc_GJWX_3138_MONOMER | -
ATP:4-methyl-5-(2-hydroxyethyl)-thiazole 2-phosphotransferase | H(+) + ADP + 4-methyl-5-(2-phosphonatooxyethyl)thiazole(2-) <=> ATP + 5-(2-hydroxyethyl)-4-methylthiazole | intracellular | 2.7.1.50 | OBV_15760 or MetaCyc_GJWX_1602_MONOMER | -
Thiamin-triphosphate phosphohydrolase | Thiamin triphosphate + H2O <=> H(+) + Thiamine diphosphate + phosphate | intracellular | 3.6.1.28 | OBV_17220 or OBV_30940 | -
L-cysteine:[ThiI] sulfurtransferase | L-cysteine zwitterion + [Enzyme]-cysteine <=> L-alanine zwitterion + [Enzyme]-S-sulfanylcysteine | intracellular | 2.8.1.7 | OBV_06110 or OBV_39950 | -
R07461 | [Enzyme]-S-sulfanylcysteine + C15813 <=> C15814 | intracellular | - | OBV_45470 | -
ATP:4-amino-2-methyl-5-phosphomethylpyrimidine phosphotransferase | 2-Methyl-4-amino-5-hydroxymethylpyrimidine diphosphate + ADP <=> ATP + 4-amino-2-methyl-5-phosphonatomethylpyrimidine(2-) | intracellular | 2.7.4.7 | OBV_15720 or OBV_30930 or MetaCyc_GJWX_1598_MONOMER or MetaCyc_GJWX_3138_MONOMER | -
1-Deoxy-D-xylulose-5-phosphate pyruvate-lyase (carboxylating) | H(+) + pyruvate + D-glyceraldehyde 3-phosphate <=> CO(2) + 1-deoxy-D-xylulose 5-phosphate(2-) | intracellular | 2.2.1.7 | OBV_23610 or MetaCyc_GJWX_2399_MONOMER | -
2-(2-carboxy-4-methylthiazol-5-yl)ethyl phosphate isomerase | 2-(2-carboxy-4-methylthiazol-5-yl)ethyl phosphate <=> (R,Z)- 2-(2-carboxy-4-methylthiazol-5(2H)-ylidene)ethyl phosphate | intracellular | 5.3.99.10 | - | -